A KEGG organism pathway
Organism: Serratia sp. FS14 (Prokaryotes > Bacteria > Enterobacteria > Serratia)
Projected from a reference pathway through KEGG orthologs, so not all of it need apply to this organism.

## Reaction sequence 1
(1) Phosphatidate => CDP-diacylglycerol. CTP + Phosphatidate <=> Diphosphate + CDP-diacylglycerol (R01799, EC 2.7.7.41). Catalysed by phosphatidate cytidylyltransferase: cdsA (L085_09175).
(2) CDP-diacylglycerol => Phosphatidylserine. CDP-diacylglycerol + L-Serine <=> CMP + Phosphatidylserine (R01800, EC 2.7.8.8). Catalysed by CDP-diacylglycerol---serine O-phosphatidyltransferase: pssA (L085_09335).
(3) Phosphatidylserine => Phosphatidylethanolamine. Phosphatidylserine <=> Phosphatidylethanolamine + CO2 (R02055, EC 4.1.1.65). Catalysed by phosphatidylserine decarboxylase: psd (L085_02270).

## Further reactions
- 1,2-Diacyl-sn-glycerol => Phosphatidate. ATP + 1,2-Diacyl-sn-glycerol <=> ADP + Phosphatidate (R02240, EC 2.7.1.107). Catalysed by diacylglycerol kinase (ATP): L085_06075, L085_12310.
- Phosphatidylcholine => Choline phosphate + 1,2-Diacyl-sn-glycerol. Phosphatidylcholine + H2O <=> 1,2-Diacyl-sn-glycerol + Choline phosphate (R01312, EC 3.1.4.3). Catalysed by phospholipase C: L085_07240.
- Phosphatidylcholine => 1-Acyl-sn-glycero-3-phosphocholine. Phosphatidylcholine + H2O <=> 1-Acyl-sn-glycero-3-phosphocholine + Fatty acid (R01315, EC 3.1.1.4). Catalysed by phospholipase A1/A2: L085_05375.
- Phosphatidylcholine => 2-Acyl-sn-glycero-3-phosphocholine. Phosphatidylcholine + H2O <=> 2-Acyl-sn-glycero-3-phosphocholine + Fatty acid (R01316, EC 3.1.1.32). Catalysed by phospholipase A1/A2: L085_05375.
- sn-Glycero-3-phosphocholine => sn-Glycerol 3-phosphate + Choline. sn-Glycero-3-phosphocholine + H2O <=> Choline + sn-Glycerol 3-phosphate (R01030, EC 3.1.4.46). Catalysed by glycerophosphoryl diester phosphodiesterase: glpQ (L085_05405), ugpQ (L085_05570).
- sn-Glycerol 3-phosphate <=> Glycerone phosphate. sn-Glycerol 3-phosphate + NAD+ <=> Glycerone phosphate + NADH + H+ (R00842, EC 1.1.1.94). Catalysed by glycerol-3-phosphate dehydrogenase (NAD(P)+): gpsA (L085_04015).
- 1-Acyl-sn-glycerol 3-phosphate => Phosphatidate. Phosphatidate + CoA <=> 1-Acyl-sn-glycerol 3-phosphate + Acyl-CoA (R02241, EC 2.3.1.51). Catalysed by 1-acyl-sn-glycerol-3-phosphate acyltransferase: L085_07090.
- sn-Glycerol 3-phosphate <=> Glycerone phosphate. sn-Glycerol 3-phosphate + NADP+ <=> Glycerone phosphate + NADPH + H+ (R00844, EC 1.1.1.94). Catalysed by glycerol-3-phosphate dehydrogenase (NAD(P)+): gpsA.
- sn-Glycerol 3-phosphate <=> Glycerone phosphate. sn-Glycerol 3-phosphate + FAD <=> Glycerone phosphate + FADH2 (R00848, EC 1.1.5.3). Catalysed by glycerol-3-phosphate dehydrogenase: glpD (L085_03230), glpA (L085_05415), L085_16310; glycerol-3-phosphate dehydrogenase subunit B: L085_05420; glycerol-3-phosphate dehydrogenase subunit C: glpC (L085_05425).
- sn-Glycerol 3-phosphate => 1-Acyl-sn-glycerol 3-phosphate. sn-Glycerol 3-phosphate + Acyl-CoA <=> 1-Acyl-sn-glycerol 3-phosphate + CoA (R00851, EC 2.3.1.15). Catalysed by glycerol-3-phosphate O-acyltransferase: L085_06070.
- sn-Glycerol 3-phosphate => 1-Acyl-sn-glycerol 3-phosphate. Acyl phosphate + sn-Glycerol 3-phosphate <=> 1-Acyl-sn-glycerol 3-phosphate + Orthophosphate (R12241, EC 2.3.1.275). Catalysed by acyl phosphate:glycerol-3-phosphate acyltransferase: L085_06940.
- Phosphatidylserine => 2-Acyl-sn-glycero-3-phosphoserine. Phosphatidylserine + H2O <=> 2-Acyl-sn-glycero-3-phosphoserine + Fatty acid (R04034, EC 3.1.1.32). Catalysed by phospholipase A1/A2: L085_05375.
- Phosphatidylethanolamine => Ethanolamine phosphate + 1,2-Diacyl-sn-glycerol. Phosphatidylethanolamine + H2O <=> 1,2-Diacyl-sn-glycerol + Ethanolamine phosphate (R02052, EC 3.1.4.3). Catalysed by phospholipase C: L085_07240.
- Ethanolamine <=> Acetaldehyde. Ethanolamine <=> Acetaldehyde + Ammonia (R00749, EC 4.3.1.7). Catalysed by ethanolamine ammonia-lyase large subunit: L085_10940.
- Phosphatidylethanolamine => 1-Acyl-sn-glycero-3-phosphoethanolamine. Phosphatidylethanolamine + H2O <=> 1-Acyl-sn-glycero-3-phosphoethanolamine + Fatty acid (R02053, EC 3.1.1.4). Catalysed by phospholipase A1/A2: L085_05375.
- sn-Glycero-3-phosphoethanolamine => Ethanolamine + sn-Glycerol 3-phosphate. sn-Glycero-3-phosphoethanolamine + H2O <=> Ethanolamine + sn-Glycerol 3-phosphate (R01470, EC 3.1.4.46). Catalysed by glycerophosphoryl diester phosphodiesterase: glpQ, ugpQ.
- Phosphatidylethanolamine => 2-Acyl-sn-glycero-3-phosphoethanolamine. Phosphatidylethanolamine + H2O <=> 2-Acyl-sn-glycero-3-phosphoethanolamine + Fatty acid (R02054, EC 3.1.1.32). Catalysed by phospholipase A1/A2: L085_05375.
- 2-Acyl-sn-glycero-3-phosphoethanolamine => Phosphatidylethanolamine. Acyl-[acyl-carrier protein] + 2-Acyl-sn-glycero-3-phosphoethanolamine <=> Acyl-carrier protein + Phosphatidylethanolamine (R04864, EC 2.3.1.40). Catalysed by acyl-[acyl-carrier-protein]-phospholipid O-acyltransferase / long-chain-fatty-acid--[acyl-carrier-protein] ligase: L085_08935.
- CDP-diacylglycerol => Phosphatidate. CDP-diacylglycerol + H2O <=> CMP + Phosphatidate (R01797, EC 3.6.1.26). Catalysed by CDP-diacylglycerol pyrophosphatase: L085_03670, L085_06400, L085_21690.
- CDP-diacylglycerol => Phosphatidylglycerophosphate. CDP-diacylglycerol + sn-Glycerol 3-phosphate <=> CMP + Phosphatidylglycerophosphate (R01801, EC 2.7.8.5). Catalysed by CDP-diacylglycerol---glycerol-3-phosphate 3-phosphatidyltransferase: L085_19470.
- Phosphatidylglycerophosphate => Phosphatidylglycerol. Phosphatidylglycerophosphate + H2O <=> Phosphatidylglycerol + Orthophosphate (R02029, EC 3.1.3.27). Catalysed by phosphatidylglycerophosphatase A: L085_23455; phosphatidylglycerophosphatase B: L085_15485; phosphatidylglycerophosphatase C: L085_09820.
- Phosphatidylglycerol => 1,2-Diacyl-sn-glycerol + 1,2-Diacyl-sn-glycerol. Phosphatidylglycerol + H2O <=> 1,2-Diacyl-sn-glycerol + sn-Glycerol 3-phosphate (R02027, EC 3.1.4.3). Catalysed by phospholipase C: L085_07240.
- Phosphatidylglycerol => Cardiolipin. 2 Phosphatidylglycerol <=> Cardiolipin + Glycerol (R07390, EC 2.7.8.-). Catalysed by cardiolipin synthase A/B: cls (L085_15270).
- Phosphatidylglycerol => Cardiolipin. Phosphatidylglycerol + Phosphatidylethanolamine <=> Cardiolipin + Ethanolamine (R11062, EC 2.7.8.-). Catalysed by cardiolipin synthase C: L085_16495.

## Other genes on the map
- L085_05395: lysophospholipase L2 [K01048; EC 3.1.1.5]

## Compounds on the reference map, across all species
Acyl-CoA; L-Serine; Acetaldehyde; sn-Glycerol 3-phosphate; Glycerone phosphate; Choline; Phosphatidylcholine; Ethanolamine; CDP-diacylglycerol; CDP-choline; Phosphatidylglycerol; Ethanolamine phosphate; Phosphatidylethanolamine; Phosphatidate; CDP-glycerol; CDP-ethanolamine; Choline phosphate; sn-Glycerol 1-phosphate; 1,2-Diacyl-sn-glycerol; sn-Glycero-3-phosphocholine; 1-Acyl-sn-glycerol 3-phosphate; 1-Phosphatidyl-D-myo-inositol; N-Methylethanolamine phosphate; sn-Glycero-3-phosphoethanolamine; Phosphatidyl-N-methylethanolamine; Acetylcholine; Phosphatidylserine; Acylglycerone phosphate; 1-Acylglycerophosphoinositol; L-Serine-phosphoethanolamine; Phosphatidylglycerophosphate; 2-Acyl-sn-glycerol 3-phosphate; 1-Acyl-sn-glycero-3-phosphocholine; 2-Acyl-sn-glycero-3-phosphocholine; Phosphatidyl-N-dimethylethanolamine; 1-Acyl-sn-glycero-3-phosphoethanolamine; 3-(O-Geranylgeranyl)-sn-glycerol 1-phosphate; 2,3-Bis-(O-geranylgeranyl)-sn-glycerol 1-phosphate; 2-Acyl-sn-glycero-3-phosphoethanolamine; 2-Acyl-sn-glycero-3-phosphoserine; Aminoacyl-phosphatidylglycerol; Cardiolipin; Triethanolamine; Diethanolamine; Phosphodimethylethanolamine; CDP-2,3-bis-(O-geranylgeranyl)-sn-glycerol; 1-Acyl-sn-glycero-3-phosphoserine; 1-Acyl-sn-glycero-3-phosphoglycerol; Monolysocardiolipin; Diacylglycerylhomoserine; Diacylglyceryl-N,N,N-trimethylhomoserine; 2,3-Bis-(O-geranylgeranyl)-sn-glycero-1-phospho-L-serine; 2,3-Bis-(O-phytanyl)-sn-glycerol 1-phosphate; Heptaprenylglyceryl phosphate; Heptaprenylglycerol; Diacetylheptaprenylglycerol

Name of this pathway: Glycerophospholipid metabolism - Serratia sp. FS14
KEGG pathway serf00564
Class: Metabolism > Lipid metabolism

## Modules complete in this genome
- Phosphatidylethanolamine (PE) biosynthesis, PA => PS => PE (M00093)

## Related pathways
- Glycolysis / Gluconeogenesis; Glycine, serine and threonine metabolism; Glycerolipid metabolism; Inositol phosphate metabolism; Ether lipid metabolism; Pyruvate metabolism
